Pathway: Ribosome biogenesis in eukaryotes - Acinetobacter sp. LF10
KEGG pathway aclf03008
Organism: Acinetobacter sp. LF10 (Prokaryotes > Bacteria > other Gammaproteobacteria > Acinetobacter)
The steps and any description are KEGG's general ones. This genome's genes are matched to them by orthology.
Only part of this genome's gene assignments is listed here.
Class: Genetic Information Processing > Translation

Ribosomes are the cellular factories responsible for making proteins. In eukaryotes, ribosome biogenesis involves the production and correct assembly of four rRNAs and about 80 ribosomal proteins. It requires hundreds of factors not present in the mature particle. In the absence of these proteins, ribosome biogenesis is stalled and cell growth is terminated even under optimal growth conditions. The primary pre-rRNA transcript is assembled into the 90S pre-ribosome, which contains both 40S and 60S assembly factors. Within this complex, the pre-rRNA is cleaved. pre-60S ribosomes are subjected to several sequential processing steps in the nucleoplasm involving numerous assembly intermediates before it is exported to the cytoplasm and matured into the 60S ribosomal subunit. The pre-40S ribosome is matured to the small ribosomal subunit in the cytoplasm by cleavage.

Genes:
  rnc (ACN19N_10255): ribonuclease III [K03685; EC 3.1.26.3]
